One subsystem of DP (cumbof/muODE), a genome-scale metabolic model of an organism or community that the file does not name: 3 reactions and 2 genes.

1. deamido-NAD+:ammonia ligase (AMP-forming), EC 6.3.5.1
   NH3 + ATP + Deamido-NAD -> PPi + 2 H+ + NAD + AMP  (cytosol)
   Genes: DS996356_1_121

2. Deamido-NAD+:L-glutamine amido-ligase (AMP-forming), EC 6.3.5.1
   H2O + ATP + L-Glutamine + Deamido-NAD -> PPi + 2 H+ + NAD + L-Glutamate + AMP  (cytosol)
   Genes: DS996356_1_121

3. glycerone phosphate:iminosuccinate alkyltransferase (cyclizing), EC 2.5.1.72
   Iminoaspartate + Glycerone-phosphate -> 2 H2O + Phosphate + Quinolinate  (cytosol)
   Genes: DS996353_1_25

Genes: DS996356_1_121, DS996353_1_25

Subsystem: NAD de novo biosynthesis III